LPL_RA7 (Devlin-Moyer/macaw): homocysteine and cysteine interconversion
Organism: Lactiplantibacillus plantarum WCFS1
3 reactions and 4 genes.

reaction | equation | compartment | EC | gene rule | PMID
O-SUCCHOMOSERLYASE-RXN: cystathionine gamma-lyase;O-succinylhomoserine(thiol)-lyase;cystathionine gamma-synthase | L-cysteine + O-succinyl-L-homoserine <-> L-cystathionine + H+ + succinate | system | 2.5.1.48 | lp_0255 or lp_2634 | -
CYSTATHIONINE-BETA-SYNTHASE-RXN: cystathionine beta-synthase | L-homocysteine + L-serine <-> L-cystathionine + H2O | system | 4.2.1.22 | lp_0256 | -
RXN-15131: cystathionine beta-lyase;L-cystathione beta-lyase;cystathionine-beta-lyase | L-cystathionine -> 2-aminoprop-2-enoate + L-homocysteine + H+ | system | - | lp_3517 | -

Genes: lp_0256, lp_3517, lp_0255, lp_2634